A KEGG organism pathway
Organism: Candidatus Uzinura diaspidicola (Prokaryotes > Bacteria > Bacteroidota > Uzinura)
Genes are placed on KEGG's reference pathway by orthology. The organism may not use every step.

Reaction sequence 1
(1) Octanoyl-[acp] => [Lipoyl-carrier protein E2]-N6-octanoyl-L-lysine. Octanoyl-[acp] + Lipoyl-carrier protein E2 <=> [Lipoyl-carrier protein E2]-N6-octanoyl-L-lysine + Acyl-carrier protein (R12427, EC 2.3.1.181). Catalysed by lipoyl(octanoyl) transferase: lipB (ASNER_193).
(2) [Lipoyl-carrier protein E2]-N6-octanoyl-L-lysine => Enzyme N6-(dihydrolipoyl)lysine. [Lipoyl-carrier protein E2]-N6-octanoyl-L-lysine + [Fe-S] cluster scaffold protein carrying a [4Fe-4S]2+ cluster + 2 S-Adenosyl-L-methionine + 2 Reduced [2Fe-2S] ferredoxin + 8 H+ <=> Enzyme N6-(dihydrolipoyl)lysine + [Fe-S] cluster scaffold protein + 2 Hydrogen sulfide + 4 Fe2+ + 2 L-Methionine + 2 5'-Deoxyadenosine + 2 Oxidized [2Fe-2S] ferredoxin (R12423, EC 2.8.1.8). Catalysed by lipoyl synthase: lipA (ASNER_189).
(3) From the substrate of step 1: Octanoyl-[acp] => [Glycine cleavage system H]-N6-octanoyl-L-lysine. Octanoyl-[acp] + Glycine cleavage system H <=> [Glycine cleavage system H]-N6-octanoyl-L-lysine + Acyl-carrier protein (R12428, EC 2.3.1.181). Catalysed by lipoyl(octanoyl) transferase: lipB.
(4) [Glycine cleavage system H]-N6-octanoyl-L-lysine => Dihydrolipoylprotein. [Glycine cleavage system H]-N6-octanoyl-L-lysine + [Fe-S] cluster scaffold protein carrying a [4Fe-4S]2+ cluster + 2 S-Adenosyl-L-methionine + 2 Reduced [2Fe-2S] ferredoxin + 8 H+ <=> Dihydrolipoylprotein + [Fe-S] cluster scaffold protein + 2 Hydrogen sulfide + 4 Fe2+ + 2 L-Methionine + 2 5'-Deoxyadenosine + 2 Oxidized [2Fe-2S] ferredoxin (R12424, EC 2.8.1.8). Catalysed by lipoyl synthase: lipA.

Further reactions
* Thiamin monophosphate => Thiamin diphosphate. ATP + Thiamin monophosphate <=> ADP + Thiamin diphosphate (R00617, EC 2.7.4.16). Catalysed by thiamine-monophosphate kinase: thiL (ASNER_070).
* Dihydropteroate => Dihydrofolate. ATP + Dihydropteroate + L-Glutamate <=> ADP + Orthophosphate + Dihydrofolate (R02237, EC 6.3.2.12, 6.3.2.17). Catalysed by dihydrofolate synthase / folylpolyglutamate synthase: folC (ASNER_032).
* L-Glutamine => Carbamoyl phosphate. 2 ATP + L-Glutamine + HCO3- + H2O <=> 2 ADP + Orthophosphate + L-Glutamate + Carbamoyl phosphate (R00575, EC 6.3.5.5). Catalysed by carbamoyl-phosphate synthase large subunit: carB (ASNER_234); carbamoyl-phosphate synthase small subunit: carA (ASNER_233).
* Tetrahydrofolate <=> THF-L-glutamate. ATP + Tetrahydrofolate + L-Glutamate <=> ADP + Orthophosphate + THF-L-glutamate (R00942, EC 6.3.2.17). Catalysed by dihydrofolate synthase / folylpolyglutamate synthase: folC.
* Enzyme N6-(dihydrolipoyl)lysine <=> Enzyme N6-(lipoyl)lysine. Enzyme N6-(dihydrolipoyl)lysine + NAD+ <=> Enzyme N6-(lipoyl)lysine + NADH + H+ (R07618, EC 1.8.1.4). Catalysed by dihydrolipoyl dehydrogenase: ASNER_060, ASNER_122.
* THF-polyglutamate <=> THF-polyglutamate. ATP + THF-polyglutamate(n) + L-Glutamate <=> ADP + Orthophosphate + THF-polyglutamate(n+1) (R04241, EC 6.3.2.17). Catalysed by dihydrofolate synthase / folylpolyglutamate synthase: folC.

Name of this pathway: Biosynthesis of cofactors - Candidatus Uzinura diaspidicola
KEGG pathway udi01240
Class: Pathway map

Modules complete in this genome
* Lipoic acid biosynthesis, plants and bacteria, octanoyl-ACP => dihydrolipoyl-E2/H (M00881)
